One subsystem of Model Exported from COBRA Toolbox (emilpaulitz/PCM), a genome-scale metabolic model of an organism or community that the file does not name: 9 reactions and 7 genes.

- NADP+ + 2-C-Methyl-D-erythritol_4-phosphate <=> NADPH + H+, proton + 1-Deoxy-D-xylulose_5-phosphate in the chloroplast. 1-deoxy-D-xylulose-5-phosphate_isomeroreductase (EC 1.1.1.267), encoded by ATCol_0_5G59820.
- 2 H+, proton + 2 Reduced ferredoxin + [PR0101] 1-Hydroxy-2-methyl-2-butenyl_4-diphosphate => H2O, water + [PR0101] Isopentenyl_diphosphate + 2 Oxidized ferredoxin in the chloroplast. isopentenyl-diphosphate:ferredoxin oxidoreductase (EC 1.17.7.4), encoded by ATCol_0_4G45410.
- [PR0101] Isopentenyl_diphosphate <=> Dimethylallyl_diphosphate in the chloroplast. isopentenyl-diphosphate Delta3-Delta2-isomerase (EC 5.3.3.2), encoded by ATCol_0_3G11760 or ATCol_0_5G23570.
- 2 H+, proton + 2 Reduced ferredoxin + [PR0101] 1-Hydroxy-2-methyl-2-butenyl_4-diphosphate => H2O, water + 2 Oxidized ferredoxin + Dimethylallyl_diphosphate in the chloroplast. dimethylallyl diphosphate:ferredoxin oxidoreductase (EC 1.17.7.4), encoded by ATCol_0_4G45410.
- Pyruvate + H+, proton + Glyceraldehyde 3-phosphate => CO2, carbon dioxide + 1-Deoxy-D-xylulose_5-phosphate in the chloroplast. 1-deoxy-D-xylulose-5-phosphate_synthase (EC 2.2.1.7), encoded by ATCol_0_4G27090.
- Cytidine triphosphate + H+, proton + 2-C-Methyl-D-erythritol_4-phosphate <=> Diphosphate, Pyrophosphate + 4-Cytidine_5-diphospho-2-C-methyl-D-erythritol in the chloroplast. 2-C-methyl-D-erythritol 4-phosphate cytidylyltransferase (EC 2.7.7.60), no gene assigned.
- Adenosine 5-triphosphate + 4-Cytidine_5-diphospho-2-C-methyl-D-erythritol => Adenosine 5-diphosphate + H+, proton + 2-Phospho-4-cytidine_5-diphospho-2-C-methyl-D-erythritol in the chloroplast. CDP-ME_kinase (EC 2.7.1.148), encoded by ATCol_0_2G32040.
- H+, proton + 2 Reduced ferredoxin + 2-C-Methyl-D-erythritol 2 4-cyclodiphosphate => H2O, water + 2 Oxidized ferredoxin + [PR0101] 1-Hydroxy-2-methyl-2-butenyl_4-diphosphate in the chloroplast. (E)-4-hydroxy-3-methylbut-2-enyl-diphosphate synthase (EC 1.17.7.1), no gene assigned.
- 2-Phospho-4-cytidine_5-diphospho-2-C-methyl-D-erythritol => Cytidine 5-monophosphate + 2-C-Methyl-D-erythritol 2 4-cyclodiphosphate in the chloroplast. 2-Phospho-4-(cytidine 5'-diphospho)-2-C-methyl-D-erythritol CMP-lyase (cyclizing) (EC 4.6.1.12), encoded by ATCol_0_1G55590.

Genes: ATCol_0_3G11760, ATCol_0_5G23570, ATCol_0_1G55590, ATCol_0_4G45410, ATCol_0_4G27090, ATCol_0_5G59820, ATCol_0_2G32040

Subsystem: MetaCyc:methylerythritol phosphate pathway II